Path2Models BMID000000142225: Amino sugar and nucleotide sugar metabolism
Organism: Listeria monocytogenes serotype 4b str. LL195
28 reactions and 38 genes.
The model assigns no subsystems; reactions are grouped by the KEGG pathway of their KEGG reaction, so a group may be only a fragment of its pathway. Arrows are two-way because the pipeline did not curate directions.

reaction | equation | compartment | EC | gene rule | PMID
MNXR37123_i: UTP:alpha-D-glucose-1-phosphate uridylyltransferase | H(+) + diphosphate(3-) + UDP-D-glucose(2-) ⇌ H(+) + UTP (3-) + alpha-D-glucose 1-phosphate(2-) | intracellular | 2.7.7.9 | BN389_11120 | -
MNXR34277_i: alpha-D-Glucose 1-phosphate 1,6-phosphomutase | alpha-D-glucose 6-phosphate(2-) ⇌ alpha-D-glucose 1-phosphate(2-) | intracellular | 5.4.2.10, 5.4.2.2, 5.4.2.5, 5.4.2.6, 5.4.2.8 | BN389_24380 | -
MNXR5200_i: UTP:N-acetyl-alpha-D-glucosamine-1-phosphate uridylyltransferase | H(+) + diphosphate(3-) + UDP-N-acetyl-alpha-D-glucosamine(2-) ⇌ H(+) + UTP (3-) + N-acetyl-alpha-D-glucosamine 1-phosphate(2-) | intracellular | 2.7.7.23 | BN389_02120 | -
MNXR2417_i: Acetyl-CoA:D-glucosamine-1-phosphate N-acetyltransferase | H(+) + CoA + N-acetyl-alpha-D-glucosamine 1-phosphate(2-) ⇌ acetyl-CoA(4-) + alpha-D-glucosamine 1-phosphate(1-) | intracellular | 2.3.1.157 | BN389_02120 | -
MNXR375_i: acetyl-CoA:D-glucosamine-6-phosphate N-acetyltransferase | H(+) + CoA + N-acetyl-D-glucosamine 6-phosphate ⇌ acetyl-CoA(4-) + 2-ammonio-2-deoxy-D-glucopyranose 6-phosphate(1-) | intracellular | 2.3.1.4 | BN389_09850 or BN389_21390 | -
MNXR37162_i: L-glutamine:D-fructose-6-phosphate isomerase (deaminating) | L-glutamine zwitterion + beta-D-fructofuranose 6-phosphate(2-) ⇌ 2-ammonio-2-deoxy-D-glucopyranose 6-phosphate(1-) + L-glutamate | intracellular | 2.6.1.16 | BN389_07720 or BN389_09860 or BN389_23240 or BN389_27140 | -
MNXR37125_i: D-glucosamine-6-phosphate aminohydrolase (ketol isomerizing) | H2O + 2-ammonio-2-deoxy-D-glucopyranose 6-phosphate(1-) ⇌ NH4(+) + beta-D-fructofuranose 6-phosphate(2-) | intracellular | 3.5.99.6 | BN389_09860 or BN389_23240 or BN389_27140 or BN389_07720 | -
MNXR35757_i: alpha-D-Glucose 6-phosphate ketol-isomerase | beta-D-fructofuranose 6-phosphate(2-) ⇌ alpha-D-glucose 6-phosphate(2-) | intracellular | 5.3.1.9 | BN389_23320 | -
MNXR15133_i: Protein-N(pai)-phosphohistidine:sugar N(pai)-phosphotransferase | 2 H(+) + alpha-D-glucose 6-phosphate(2-) + Protein histidine ⇌ D-glucopyranose + Protein N(pi)-phospho-L-histidine | intracellular | 2.7.1.69 | BN389_10490 | -
MNXR15097_i: Protein-N(pai)-phosphohistidine:sugar N(pai)-phosphotransferase | 2 H(+) + D-mannopyranose 6-phosphate(2-) + Protein histidine ⇌ D-mannopyranose + Protein N(pi)-phospho-L-histidine | intracellular | 2.7.1.69 | BN389_00250 or BN389_00260 or BN389_00270 or BN389_00280 or BN389_01140 or BN389_01150 or BN389_01160 or BN389_08070 or BN389_08080 or BN389_08090 or BN389_08100 or BN389_20150 or BN389_20180 or BN389_20190 or BN389_20200 | -
MNXR18215_i: Protein-N(pai)-phosphohistidine:sugar N(pai)-phosphotransferase | 2 H(+) + N-acetyl-beta-muramate 6-phosphate + Protein histidine ⇌ N-acetylmuramate + Protein N(pi)-phospho-L-histidine | intracellular | 2.7.1.69 | BN389_10490 | -
MNXR2949_i: ATP:D-mannose 6-phosphotransferase | H(+) + D-mannopyranose 6-phosphate(2-) + ADP ⇌ D-mannopyranose + ATP | intracellular | 2.7.1.1, 2.7.1.7 | BN389_00250 or BN389_00260 or BN389_00270 or BN389_00280 or BN389_01140 or BN389_01150 or BN389_01160 or BN389_08070 or BN389_08080 or BN389_08090 or BN389_08100 or BN389_20150 or BN389_20180 or BN389_20190 or BN389_20200 | -
MNXR14890_i: ATP:alpha-D-glucose 6-phosphotransferase | H(+) + alpha-D-glucose 6-phosphate(2-) + ADP ⇌ ATP + alpha-D-glucose | intracellular | 2.7.1.1, 2.7.1.2 | BN389_13630 | -
MNXR14977_i: Polyphosphate:D-glucose 6-phosphotransferase | an oligophosphate + alpha-D-glucose ⇌ an oligophosphate + alpha-D-glucose 6-phosphate(2-) | intracellular | 2.7.1.63 | BN389_13630 | -
MNXR35952_i: ATP:D-fructose 6-phosphotransferase | H(+) + ADP + beta-D-fructofuranose 6-phosphate(2-) ⇌ beta-D-fructofuranose + ATP | intracellular | 2.7.1.1, 2.7.1.4 | BN389_08400 | -
MNXR35641_i: D-mannose-6-phosphate aldose-ketose-isomerase | beta-D-fructofuranose 6-phosphate(2-) ⇌ D-mannopyranose 6-phosphate(2-) | intracellular | 5.3.1.8 | BN389_21410 | -
MNXR542_i: N-Acetyl-D-glucosamine-6-phosphate amidohydrolase | H2O + N-acetyl-D-glucosamine 6-phosphate ⇌ acetate + 2-ammonio-2-deoxy-D-glucopyranose 6-phosphate(1-) | intracellular | 3.5.1.25 | BN389_09850 or BN389_21390 | -
MNXR4183_i: D-Glucosamine 1-phosphate 1,6-phosphomutase | alpha-D-glucosamine 1-phosphate(1-) ⇌ 2-ammonio-2-deoxy-D-glucopyranose 6-phosphate(1-) | intracellular | 5.4.2.10, 5.4.2.2 | BN389_21490 | -
MNXR55998_i: UDP-glucose 4-epimerase | UDP-D-glucose(2-) ⇌ UDP-alpha-D-galactose | intracellular | 5.1.3.2 | BN389_24400 | -
MNXR55977_i: UDP-N-acetyl-D-glucosamine 2-epimerase | H2O + UDP-N-acetyl-alpha-D-glucosamine(2-) ⇌ H(+) + UDP + N-acetyl-alpha-D-mannosamine | intracellular | 3.2.1.-, 3.2.1.183, 5.1.3.14 | BN389_24990 | -
MNXR55976_i: UDP-N-acetyl-D-glucosamine 2-epimerase | UDP-N-acetyl-alpha-D-glucosamine(2-) ⇌ UDP-N-acetyl-alpha-D-mannosamine | intracellular | 5.1.3.14 | BN389_24990 | -
MNXR55980_i: Phosphoenolpyruvate:UDP-N-acetyl-D-glucosamine 1-carboxyvinyl-transferase | UDP-N-acetyl-alpha-D-glucosamine(2-) + phosphoenolpyruvate ⇌ UDP-N-acetyl-3-O-(1-carboxylatovinyl)-alpha-D-glucosamine + phosphate | intracellular | 2.5.1.7 | BN389_24880 or BN389_25130 | -
MNXR56251_i: UDP-N-acetylmuramate:NADP+ oxidoreductase | H(+) + NADH(2-) + UDP-N-acetyl-3-O-(1-carboxylatovinyl)-alpha-D-glucosamine ⇌ UDP-N-acetyl-alpha-D-muramate + NAD(+) | intracellular | 1.1.1.158 | BN389_14460 | -
MNXR55988_i: UDP-N-acetylmuramate:NADP+ oxidoreductase | H(+) + UDP-N-acetyl-3-O-(1-carboxylatovinyl)-alpha-D-glucosamine + NADPH ⇌ NADP(+) + UDP-N-acetyl-alpha-D-muramate | intracellular | 1.1.1.158 | BN389_14460 | -
MNXR55038_i: N-Acetyl-D-glucosamine 6-phosphate 2-epimerase | N-acetyl-D-glucosamine 6-phosphate ⇌ N-acetyl-D-mannosamine-6-phosphate | intracellular | 5.1.3.9 | BN389_27780 | -
MNXR393_i: N-acetylmuramate 6-phosphate hydro-lyase (N-acetyl-D-glucosamine 6-phosphate forming) | (R)-lactate + N-acetyl-D-glucosamine 6-phosphate ⇌ N-acetyl-beta-muramate 6-phosphate + H2O | intracellular | 4.2.1.126 | BN389_16860 | -
MNXR35709_i: [1,4-(N-Acetyl-beta-D-glucosaminyl)]n glycanohydrolase | H2O + chitin ⇌ N-acetyl-D-glucosaminide + chitin | intracellular | 3.2.1.14 | BN389_01240 | -
MNXR35573_i: D-Mannitol:NAD+ 2-oxidoreductase | H2O + chitin ⇌ N-acetyl-D-glucosamine + chitin | intracellular | 3.2.1.14 | BN389_01240 | -

Genes: BN389_10490, BN389_23320, BN389_24380, BN389_13630, BN389_11120, BN389_00250, BN389_00260, BN389_00270, BN389_00280, BN389_01140, BN389_01150, BN389_01160, BN389_08070, BN389_08080, BN389_08090, BN389_08100, BN389_20150, BN389_20180, BN389_20190, BN389_20200, BN389_08400, BN389_21410, BN389_24400, BN389_07720, BN389_09860, BN389_23240, BN389_27140, BN389_02120, BN389_24990, BN389_09850, BN389_21390, BN389_21490, BN389_24880, BN389_25130, BN389_14460, BN389_27780, BN389_16860, BN389_01240